Glyoxylate and dicarboxylate metabolism in Campylobacter jejuni subsp jejuni 1997 1
Subsystem of AGORA2 Campylobacter jejuni subsp jejuni 1997 1, a genome-scale metabolic model of Campylobacter jejuni subsp jejuni 1997 1, version 2.01. It holds 5 reactions and 6 genes.

1. Formate Dehydrogenase (FDH), EC 1.2.1.2
   Formate + Nicotinamide adenine dinucleotide => Carbon dioxide + Nicotinamide adenine dinucleotide - reduced  (cytosol)
   Genes: CJE16_RS05200

2. Glycoaldehyde:CO2 ligase (GCALDL), EC 4.1.1.40
   Carbon dioxide + glycolaldehyde => proton + 3-hydroxypyruvate  (cytosol)
   Genes: CJE16_RS07255

3. Glycolate oxidase (GLYCTO1), EC 1.1.3.15
   glycolate + O2 => glyoxylate + Hydrogen peroxide  (cytosol)
   Genes: CJE16_RS07785

4. Glyoxylate:NADP+ oxidoreductase (CoA-oxalylating) (GLXOR)
   Coenzyme A + glyoxylate + Nicotinamide adenine dinucleotide phosphate <=> Nicotinamide adenine dinucleotide phosphate - reduced + oxalyl-CoA  (cytosol)
   Genes: WP_002874622.1 or WP_002855401.1 or WP_002803271.1

5. (S)-2-Hydroxy-acid:oxygen 2-oxidoreductase (HAOR)
   O2 + (S)-2-Hydroxy acid <=> 2-Oxocarboxylate + Hydrogen peroxide  (cytosol)
   Genes: CJE16_RS07785

Genes: CJE16_RS05200, CJE16_RS07255, WP_002874622.1, WP_002855401.1, WP_002803271.1, CJE16_RS07785